515619.6 (emmamglass/PATHGENN): Benzoate degradation
Organism: Agathobacter rectalis ATCC 33656
3 reactions and 5 genes.
The model file names no subsystems; reactions are grouped by the subsystem or pathway that their identifiers have in BiGG, VMH, KEGG or MetaCyc, so a group may be only a fragment of its pathway.
Gene identifiers with a prefix, such as cagg:HYG79_00850, appear to be sequence matches in KEGG and can belong to other species.

reaction | equation | compartment | EC | gene rule | PMID
3-hydroxypimeloyl-CoA:NAD+ oxidoreductase | 3-Hydroxypimelyl-CoA + NAD <=> 3-Ketopimelyl-CoA + NADH + H+ | cytosol | 1.1.1.259 | cagg:HYG79_00850 | -
4-Carboxymuconolactone carboxy-lyase | 4-Carboxymuconolactone + H+ => 3-oxoadipate-enol-lactone + CO2 | cytosol | 4.1.1.44 | vbc:C5Q97_18630 or ere:EUBREC_1138 or ere:EUBREC_3463 | -
(S)-3-Hydroxybutanoyl-CoA:NADP+ oxidoreductase | NADPH + H+ + Acetoacetyl-CoA <=> NADP + (S)-3-Hydroxybutyryl-CoA | cytosol | 1.1.1.157 | ere:EUBREC_0734 | -

Genes: cagg:HYG79_00850, vbc:C5Q97_18630, ere:EUBREC_1138, ere:EUBREC_3463, ere:EUBREC_0734